One subsystem of Lactobacillus sp. HMSC24D01 (Tjmoutinho/Lactobacillus), a genome-scale metabolic model of Lactobacillus sp. HMSC24D01: 21 reactions and 31 genes.
The model file names no subsystems; reactions are grouped by the subsystem or pathway that their identifiers have in BiGG, VMH, KEGG or MetaCyc, so a group may be only a fragment of its pathway.

1. ATP:L-aspartate 4-phosphotransferase, EC 2.7.2.4
   ATP + L-Aspartate ⇌ ADP + 4-Phospho-L-aspartate  (cytosol)
   Genes: 1581062_._3_._peg_._1139 or 1581062_._3_._peg_._679

2. L-Aspartate-4-semialdehyde:NADP+ oxidoreductase (phosphorylating), EC 1.2.1.11
   NADPH + H+ + 4-Phospho-L-aspartate → NADP + Phosphate + L-Aspartate4-semialdehyde  (cytosol)
   Genes: 1581062_._3_._peg_._1146 or 1581062_._3_._peg_._1146

3. L-Homoserine:NAD+ oxidoreductase, EC 1.1.1.3
   NAD + L-Homoserine ⇌ NADH + H+ + L-Aspartate4-semialdehyde  (cytosol)
   Genes: (1581062_._3_._peg_._1448 or 1581062_._3_._peg_._526 or 1581062_._3_._peg_._527) or (1581062_._3_._peg_._1448 or 1581062_._3_._peg_._526 or 1581062_._3_._peg_._527)

4. L-Homoserine:NADP+ oxidoreductase, EC 1.1.1.3
   NADP + L-Homoserine ⇌ NADPH + H+ + L-Aspartate4-semialdehyde  (cytosol)
   Genes: (1581062_._3_._peg_._1448 or 1581062_._3_._peg_._526 or 1581062_._3_._peg_._527) or (1581062_._3_._peg_._1448 or 1581062_._3_._peg_._526 or 1581062_._3_._peg_._527)

5. ATP:(R)-glycerate 3-phosphotransferase, EC 2.7.1.31
   ATP + Glycerate ⇌ ADP + H+ + 3-Phosphoglycerate  (cytosol)
   Genes: 1581062_._3_._peg_._1621 or (1581062_._3_._peg_._1233 or 1581062_._3_._peg_._1234)

6. 3-Phospho-D-glycerate:NAD+ 2-oxidoreductase, EC 1.1.1.95
   NAD + 3-Phosphoglycerate ⇌ NADH + H+ + 3-Phosphonooxypyruvate  (cytosol)
   Genes: 1581062_._3_._peg_._1177 or 1581062_._3_._peg_._27 or 1581062_._3_._peg_._341

7. 3-Phosphoserine:2-oxoglutarate aminotransferase, EC 2.6.1.52
   2-Oxoglutarate + phosphoserine ⇌ L-Glutamate + 3-Phosphonooxypyruvate  (cytosol)
   Genes: 1581062_._3_._peg_._28

8. D-Glycerate:NADP+ 2-oxidoreductase, EC 1.1.1.79, 1.1.1.81
   NADP + Glycerate ⇌ NADPH + H+ + Hydroxypyruvate  (cytosol)
   Genes: 1581062_._3_._peg_._1051 or 1581062_._3_._peg_._1051

9. L-Serine:pyruvate aminotransferase, EC 2.6.1.51
   Pyruvate + L-Serine ⇌ L-Alanine + Hydroxypyruvate  (cytosol)
   Genes: 1581062_._3_._peg_._1049 and 1581062_._3_._peg_._1049

10. D-Glycerate:NAD+ 2-oxidoreductase, EC 1.1.1.26, 1.1.1.29, 1.1.1.81
   NAD + Glycerate ⇌ NADH + H+ + Hydroxypyruvate  (cytosol)
   Genes: 1581062_._3_._peg_._1051 or 1581062_._3_._peg_._1051 or 1581062_._3_._peg_._1051

11. ATP:L-homoserine O-phosphotransferase, EC 2.7.1.39
   ATP + L-Homoserine ⇌ ADP + H+ + O-Phospho-L-homoserine  (cytosol)
   Genes: 1581062_._3_._peg_._1449

12. O-phospho-L-homoserine phosphate-lyase (adding water;L-threonine-forming), EC 4.2.3.1, 4.2.99.2
   H2O + O-Phospho-L-homoserine → Phosphate + L-Threonine  (cytosol)
   Genes: 1581062_._3_._peg_._1447

13. L-Arginine:glycine amidinotransferase, EC 2.1.4.1
   Glycine + L-Arginine ⇌ Ornithine + Glycocyamine  (cytosol)
   Genes: 1581062_._3_._peg_._1353

14. rxn12191, EC 1.1.1.-, 1.1.1.1
   NADP + Choline ⇌ NADPH + H+ + Betaine aldehyde  (cytosol)
   Genes: 1581062_._3_._peg_._1039 or 1581062_._3_._peg_._1481 or 1581062_._3_._peg_._1669 or 1581062_._3_._peg_._323 or 1581062_._3_._peg_._469 or 1581062_._3_._peg_._525

15. choline dehydrogenase, EC 1.1.1.1
   NAD + Choline ⇌ NADH + H+ + Betaine aldehyde  (cytosol)
   Genes: 1581062_._3_._peg_._1039 or 1581062_._3_._peg_._1481 or 1581062_._3_._peg_._1669 or 1581062_._3_._peg_._323 or 1581062_._3_._peg_._469 or 1581062_._3_._peg_._525

16. L-cystathionine cysteine-lyase (deaminating; 2-oxobutanoate-forming), EC 4.4.1.1
   H2O + Cystathionine → NH3 + L-Cysteine + 2-Oxobutyrate  (cytosol)
   Genes: 1581062_._3_._peg_._1769

17. L-serine hydro-lyase (adding hydrogen sulfide, L-cysteine-forming), EC 4.2.1.22
   L-Serine + H+ + H2S ⇌ H2O + L-Cysteine  (cytosol)
   Genes: 1581062_._3_._peg_._1768

18. D-serine ammonia-lyase, EC 4.3.1.18
   D-Serine → NH3 + Pyruvate  (cytosol)
   Genes: 1581062_._3_._peg_._14

19. L-serine ammonia-lyase, EC 4.2.1.13, 4.3.1.17, 4.3.1.19
   L-Serine → NH3 + Pyruvate  (cytosol)
   Genes: 1581062_._3_._peg_._706 and 1581062_._3_._peg_._707

20. 5,10-Methylenetetrahydrofolate:glycine hydroxymethyltransferase, EC 2.1.2.1
   H2O + Glycine + 5-10-Methylenetetrahydrofolate ⇌ L-Serine + Tetrahydrofolate  (cytosol)
   Genes: 1581062_._3_._peg_._1529

21. S-aminomethyldihydrolipoylprotein:(6S)-tetrahydrofolate aminomethyltransferase (ammonia-forming), EC 2.1.2.10
   Tetrahydrofolate + S-Aminomethyldihydrolipoylprotein → NH3 + 5-10-Methylenetetrahydrofolate + Dihydrolipolprotein  (cytosol)
   Genes: 1581062_._3_._peg_._1500

Genes: 1581062_._3_._peg_._706, 1581062_._3_._peg_._707, 1581062_._3_._peg_._1139, 1581062_._3_._peg_._679, 1581062_._3_._peg_._1621, 1581062_._3_._peg_._1233, 1581062_._3_._peg_._1234, 1581062_._3_._peg_._1529, 1581062_._3_._peg_._1448, 1581062_._3_._peg_._526, 1581062_._3_._peg_._527, 1581062_._3_._peg_._1146, 1581062_._3_._peg_._1051, 1581062_._3_._peg_._1049, 1581062_._3_._peg_._1449, 1581062_._3_._peg_._1353, 1581062_._3_._peg_._1039, 1581062_._3_._peg_._1481, 1581062_._3_._peg_._1669, 1581062_._3_._peg_._323, 1581062_._3_._peg_._469, 1581062_._3_._peg_._525, 1581062_._3_._peg_._1447, 1581062_._3_._peg_._1768, 1581062_._3_._peg_._1177, 1581062_._3_._peg_._27, 1581062_._3_._peg_._341, 1581062_._3_._peg_._1500, 1581062_._3_._peg_._1769, 1581062_._3_._peg_._14, 1581062_._3_._peg_._28

Subsystem: Glycine, serine and threonine metabolism